MegaModel for ASV00004;seqs=6473178;samples=1764 from 2 members (ModelSEED/MicrobiomeNotebooks): Nucleotide interconversion
Organism: an organism or community that the file does not name
12 reactions and 9 genes.
The model file names no subsystems; reactions are grouped by the subsystem or pathway that their identifiers have in BiGG, VMH, KEGG or MetaCyc, so a group may be only a fragment of its pathway.

1. ITPcytidine 5-phosphotransferase, EC 2.7.4.14
   ITP(3-) + Cytidine => IDP(3-) + CMP + H+  (cytosol)
   Genes: C0L91_RS02440

2. UTPcytidine 5-phosphotransferase, EC 2.7.1.48
   Cytidine + UTP => CMP + H+ + UDP  (cytosol)
   Genes: C0L91_RS01930

3. ATP:AMP Phosphotransferase Ec:2.7.4.11
   ATP + dAMP(2-) <=> ADP + dADP  (cytosol)
   Genes: C0L91_RS06870

4. adenylate kinase (dATP)
   AMP + dATP <=> ADP + dADP  (cytosol)
   Genes: 930942.3.160_17.peg

5. ATP:Deoxyguanosine 5-Phosphotransferase, EC 2.7.1.113
   ATP + Deoxyguanosine => ADP + dGMP + H+  (cytosol)
   Genes: (C0L91_RS00745 or C0L91_RS03660) and (C0L91_RS00745 or C0L91_RS03660)

6. adenylate kinase (dTTP)
   AMP + dTTP <=> ADP + dTDP  (cytosol)
   Genes: 930942.3.160_17.peg

7. adenylate kinase (dUTP)
   AMP + dUTP <=> ADP + dUDP  (cytosol)
   Genes: 930942.3.160_17.peg

8. ATP:dUMP Phosphotransferase, EC 3.2.1.18
   ATP + dUMP <=> ADP + dUDP  (cytosol)
   Genes: g.3735.peg.656 or g.3735.peg.442 or g.3735.peg.1234

9. adenylate kinase (CTP)
   AMP + CTP <=> ADP + CDP  (cytosol)
   Genes: 930942.3.160_17.peg

10. adenylate kinase (dCTP)
   AMP + dCTP <=> ADP + dCDP  (cytosol)
   Genes: 930942.3.160_17.peg

11. adenylate kinase (dGTP)
   AMP + dGTP <=> ADP + dGDP  (cytosol)
   Genes: 930942.3.160_17.peg

12. Uridine triphosphate:AMP phosphotransferase, EC 2.7.4.10
   AMP + UTP <=> ADP + UDP  (cytosol)
   Genes: 930942.3.160_17.peg

Genes: C0L91_RS02440, C0L91_RS01930, C0L91_RS06870, C0L91_RS00745, C0L91_RS03660, 930942.3.160_17.peg, g.3735.peg.656, g.3735.peg.442, g.3735.peg.1234